AGORA2 Helicobacter pylori GAM103Bi: Pyrimidine synthesis
Organism: Helicobacter pylori GAM103Bi
9 reactions and 11 genes.
Reactions are grouped by the subsystem they have in other AGORA2 strains.

reaction | equation | compartment | EC | gene rule | PMID
CBPS: Carbamoyl-Phosphate Synthase (Glutamine-Hydrolysing) | 2 ATP + L-glutamine + H2O + Bicarbonate => 2 ADP + Carbamoyl phosphate + L-glutamate + 2 H+ + phosphate | cytoplasm | 6.3.5.5 | 1159021.3.1608_4.peg or 1159021.3.456_1.peg | -
ASPCT: aspartate carbamoyltransferase | L-aspartate + Carbamoyl phosphate => N-Carbamoyl-L-aspartate + H+ + phosphate | cytoplasm | 2.1.3.2 | 1159021.3.927_5.peg | -
DHORTS: Dihydroorotase | (S)-dihydroorotate + H2O <=> N-Carbamoyl-L-aspartate + H+ | cytoplasm | 3.5.2.3 | 1159021.3.1395_6.peg | -
CTPS2: CTP Synthase (Glutamine) | ATP + L-glutamine + H2O + UTP => ADP + CTP + L-glutamate + 2 H+ + phosphate | cytoplasm | 6.3.4.2 | 1159021.3.946_19.peg | -
DHORD2: dihydoorotic acid dehydrogenase (quinone8) | (S)-dihydroorotate + Ubiquinone-8 => Orotate + Ubiquinol-8 | cytoplasm | 1.3.5.2 | 1159021.3.852_7.peg | -
OROTPT: Orotidine-5-phosphate pyrophosphate phosphoribosyltransferase | Orotate + 5-Phospho-alpha-D-ribose 1-diphosphate => Orotidine 5-phosphate + Diphosphate | cytoplasm | 2.4.2.10 | 1159021.3.1496_13.peg | -
OMPDC: Orotidine-5-Phosphate Decarboxylase | H+ + Orotidine 5-phosphate => CO2 + UMP | cytoplasm | 4.1.1.23 | 1159021.3.593_14.peg | -
DHORD5: dihydroorotic acid (menaquinone-8) | (S)-dihydroorotate + Menaquinone 8 => Menaquinol 8 + Orotate | cytoplasm | 1.3.5.2 | 1159021.3.852_7.peg | -
YUMPS: yUMP synthetase | alpha-D-Ribose 5-phosphate + uracil <=> H2O + Pseudouridine 5-phosphate | cytoplasm | 4.2.1.70 | (unknown gene and HMPREF1393_RS07990) or (HMPREF1393_RS06300 and unknown genes and HMPREF1393_RS04630 and unknown genes | -

Genes: 1159021.3.927_5.peg, 1159021.3.1608_4.peg, 1159021.3.456_1.peg, 1159021.3.946_19.peg, 1159021.3.852_7.peg, 1159021.3.1395_6.peg, 1159021.3.593_14.peg, 1159021.3.1496_13.peg, HMPREF1393_RS07990, HMPREF1393_RS06300, HMPREF1393_RS04630